Peptide metabolism in Enterococcus faecalis TX0635 WH245
Subsystem of AGORA2 Enterococcus faecalis TX0635 WH245, a genome-scale metabolic model of Enterococcus faecalis TX0635 WH245, version 2.01. It holds 18 reactions and 2 genes.

1. Hydrolysis of L-alanyl-L-aspartate (ALAASP1c), EC 3.4.11.23
   L-alanyl-L-aspartate + Water <-> L-alanine + L-aspartate  (cytosol)
   Genes: UMA_RS16775 or UMA_RS10945

2. Hydrolysis of L-alanyl-L-glutamine (ALAGLN1c), EC 3.4.11.23
   L-alanyl-L-glutamine + Water <-> L-alanine + L-glutamine  (cytosol)
   Genes: UMA_RS16775 or UMA_RS10945

3. Hydrolysis of L-alanyl-L-glutamate (ALAGLU1c), EC 3.4.11.23
   L-alanyl-L-glutamate + Water <-> L-alanine + L-glutamate  (cytosol)
   Genes: UMA_RS16775 or UMA_RS10945

4. Hydrolysis of L-alanylglycine (ALAGLY1c), EC 3.4.11.23
   L-alanylglycine + Water <-> L-alanine + Glycine  (cytosol)
   Genes: UMA_RS16775 or UMA_RS10945

5. Hydrolysis of L-alanyl-L-histidine (ALAHIS1c), EC 3.4.11.23
   L-alanyl-L-histidine + Water <-> L-alanine + L-histidine  (cytosol)
   Genes: UMA_RS16775 or UMA_RS10945

6. Hydrolysis of L-alanyl-L-leucine (ALALEU1c), EC 3.4.11.23
   L-alanyl-L-leucine + Water <-> L-alanine + L-leucine  (cytosol)
   Genes: UMA_RS16775 or UMA_RS10945

7. Hydrolysis of L-alanyl-L-threonine (ALATHR1c), EC 3.4.11.23
   L-alanyl-L-threonine + Water <-> L-alanine + L-threonine  (cytosol)
   Genes: UMA_RS16775 or UMA_RS10945

8. Hydrolysis of L-methionyl-L-alanine (METALA1c), EC 3.4.11.23
   Water + L-methionyl-L-alanine <-> L-alanine + L-methionine  (cytosol)
   Genes: UMA_RS16775 or UMA_RS10945

9. Hydrolysis of Glycyl-L-methionine (GLYMET1c), EC 3.4.11.23
   Glycyl-L-methionine + Water <-> Glycine + L-methionine  (cytosol)
   Genes: UMA_RS16775 or UMA_RS10945

10. Hydrolysis of Glycyl-L-asparagine (GLYASN1c), EC 3.4.11.23
   Glycyl-L-asparagine + Water <-> L-asparagine + Glycine  (cytosol)
   Genes: UMA_RS16775 or UMA_RS10945

11. Hydrolysis of Glycyl-L-aspartate (GLYASP1c), EC 3.4.11.23
   Glycyl-L-aspartate + Water <-> L-aspartate + Glycine  (cytosol)
   Genes: UMA_RS16775 or UMA_RS10945

12. Hydrolysis of Glycyl-L-glutamine (GLYGLN1c), EC 3.4.11.23
   Glycyl-L-glutamine + Water <-> L-glutamine + Glycine  (cytosol)
   Genes: UMA_RS16775 or UMA_RS10945

13. Hydrolysis of Glycyl-L-glutamate (GLYGLU1c), EC 3.4.11.23
   Glycyl-L-glutamate + Water <-> L-glutamate + Glycine  (cytosol)
   Genes: UMA_RS16775 or UMA_RS10945

14. Hydrolysis of Glycylleucine (GLYLEUHYDROc), EC 3.4.11.2
   Glycylleucine + Water <-> Glycine + L-leucine  (cytosol)
   Genes: UMA_RS16775 or UMA_RS10945

15. Hydrolysis of Glycylphenylalanine (GLYPHEHYc), EC 3.4.11.2
   Glycylphenylalanine + Water <-> Glycine + L-phenylalanine  (cytosol)
   Genes: UMA_RS16775 or UMA_RS10945

16. Hydrolysis of Prolylglycine (GLYPROPRO1c), EC 3.4.13.18
   Glycylproline + Water <-> Glycine + L-proline  (cytosol)
   Genes: UMA_RS16775 or UMA_RS10945

17. Hydrolysis of Glycyl-L-tyrosine (GLYTYR1c), EC 3.4.11.23
   Glycyl-L-tyrosine + Water <-> Glycine + L-tyrosine  (cytosol)
   Genes: UMA_RS16775 or UMA_RS10945

18. Gly-Cys aminopeptidase (AMPTASEGC)
   Gly-Cys + Water -> L-cysteine + Glycine  (cytosol)
   Genes: UMA_RS16775 or UMA_RS10945

Genes: UMA_RS16775, UMA_RS10945